Model Exported from COBRA Toolbox (emilpaulitz/PCM): Arginine and proline metabolism
Organism: Arabidopsis thaliana
21 reactions and 36 genes.

1. L-proline:NADP+ 5-oxidoreductase, EC 1.5.1.2
   NADP+ + L-Proline <-> NADPH + 2 H+, proton + (S)-1-pyrroline-5-carboxylate  (chloroplast)

2. 2-(Nomega-L-arginino)succinate arginine-lyase (fumarate-forming), EC 4.3.2.1
   N-(L-Arginino)succinate <-> L-Arginine + 2 H+, proton + Fumarate  (chloroplast)

3. L-arginine amidinohydrolase, EC 3.5.3.1
   H2O, water + L-Arginine <-> L-Ornithine + Urea  (chloroplast)
   Genes: ARGAH2 [At4g08870]
   Note: Imported from aragem model, gpr from Uniprot

4. Carbamoyl-phosphate:L-ornithine carbamoyltransferase, EC 2.1.3.3
   L-Ornithine + Carbamoyl phosphate <-> Orthophosphate + L-Citrulline  (chloroplast)
   Genes: KIW84_050526 or KIW84_060178

5. L-Citrulline:L-aspartate ligase (AMP-forming), EC 6.3.4.5
   Adenosine 5-triphosphate + Aspartate + L-Citrulline -> Diphosphate, Pyrophosphate + Adenosine 5-monophosphate + N-(L-Arginino)succinate  (chloroplast)
   Genes: KIW84_042023 or KIW84_054050 or lcl_JAMSHJ010000002.1_prot_KAI5438598.1_6093 or lcl_JAMSHJ010000004.1_prot_KAI5416427.1_2103 or lcl_JAMSHJ010000004.1_prot_KAI5416428.1_2104 or lcl_JAMSHJ010000004.1_prot_KAI5417242.1_2918

6. L-ornithine:2-oxo-acid aminotransferase, EC 2.6.1.13
   alpha-Ketoglutarate, 2-Oxoglutarate + L-Ornithine + H+, proton <-> Glutamate + L-glutamic  (chloroplast)
   Genes: GRMZM2G119583_T02.CDS or GRMZM2G119583_T01.CDS or GRMZM2G005973_T01.CDS
   Note: Evidence and GPR from Uniprot or BRENDA

7. L-alanine:2-oxoglutarate aminotransferase, EC 2.6.1.2
   alpha-Ketoglutarate, 2-Oxoglutarate + L-Alanine <-> Pyruvate + Glutamate  (chloroplast)
   Genes: lcl_JAMSHJ010000002.1_prot_KAI5436809.1_4304 or lcl_JAMSHJ010000004.1_prot_KAI5422252.1_7928 or lcl_JAMSHJ010000004.1_prot_KAI5422253.1_7929

8. L-Aspartate:2-oxoglutarate aminotransferase, EC 2.6.1.1
   alpha-Ketoglutarate, 2-Oxoglutarate + Aspartate <-> Glutamate + Oxaloacetate  (chloroplast)
   Genes: KIW84_060753 or KIW84_071423 or lcl_JAMSHJ010000006.1_prot_KAI5393753.1_1106 or lcl_JAMSHJ010000006.1_prot_KAI5393754.1_1107

9. N2-Acetyl-L-ornithine:2-oxoglutarate aminotransferase, EC 2.6.1.11
   alpha-Ketoglutarate, 2-Oxoglutarate + H+, proton + N-Acetylornithine <-> Glutamate + N-Acetyl-L-glutamate 5-semialdehyde  (chloroplast)
   Genes: KIW84_034826

10. L-glutamate:NADP+ oxidoreductase (deaminating), EC 1.4.1.13, 1.4.1.3, 1.4.1.4
   H2O, water + NADP+ + Glutamate <-> NADPH + Ammonia + alpha-Ketoglutarate, 2-Oxoglutarate + H+, proton  (chloroplast)
   Genes: P28998
   Note: Imported from aragem model, gpr from Uniprot

11. L-glutamate:NAD+ oxidoreductase (deaminating), EC 1.4.1.14, 1.4.1.2, 1.4.1.3
   H2O, water + NAD+ + Glutamate <-> NADH + Ammonia + alpha-Ketoglutarate, 2-Oxoglutarate + H+, proton  (chloroplast)
   Genes: GLT1 [At5g53460]
   Note: Imported from aragem model, gpr from Uniprot

12. ATP:N-acetyl-L-glutamate 5-phosphotransferase, EC 2.7.2.8
   Adenosine 5-triphosphate + H+, proton + N-Acetyl-L-glutamate <-> Adenosine 5-diphosphate + N-Acetyl-L-glutamate 5-phosphate  (chloroplast)

13. N-acetyl-L-glutamate-5-semialdehyde:NADP+ 5-oxidoreductase (phosphrylating), EC 1.2.1.38
   NADP+ + Orthophosphate + H+, proton + N-Acetyl-L-glutamate 5-semialdehyde <-> NADPH + N-Acetyl-L-glutamate 5-phosphate  (chloroplast)

14. (spontaneous)
   L-glutamic <-> H2O, water + H+, proton + (S)-1-pyrroline-5-carboxylate  (chloroplast)

15. L-glutamine amidohydrolase, EC 1.4.7.1, 2.6.1.85, 6.3.4.2, 6.3.5.5
   H2O, water + Glutamine -> Ammonia + Glutamate  (chloroplast)
   Genes: lcl_JAMSHJ010000003.1_prot_KAI5427318.1_3708 or lcl_JAMSHJ010000006.1_prot_KAI5394196.1_1550 or lcl_JAMSHJ010000006.1_prot_KAI5394197.1_1549 or lcl_JAMSHJ010000006.1_prot_KAI5394198.1_1551

16. acetyl-CoA:L-glutamate N-acetyltransferase, EC 2.3.1.1
   [FA0705] CoA 2:0 [Acetyl coenzyme A] + Glutamate + H+, proton <-> CoA + N-Acetyl-L-glutamate  (chloroplast)
   Genes: AT2G37500 [At2g37500] or NAGS2 [At4g37670] or NAGS1 [At2g22910]

17. CBP synthase, EC 6.3.5.5
   H2O, water + 2 Adenosine 5-triphosphate + Glutamine + Bicarbonate -> 2 Adenosine 5-diphosphate + Orthophosphate + Glutamate + 2 H+, proton + Carbamoyl phosphate  (chloroplast)
   Genes: lcl_JAMSHJ010000005.1_prot_KAI5413135.1_10928 and CARA [At3g27740]

18. carbon-dioxide:ammonia ligase (ADP-forming,carbamate-phosphorylating), EC 6.3.4.16
   H2O, water + 2 Adenosine 5-triphosphate + CO2, carbon dioxide + Ammonia -> 2 Adenosine 5-diphosphate + Orthophosphate + 3 H+, proton + Carbamoyl phosphate  (chloroplast)
   Genes: CARB [At1g29900]
   Note: Imported from aragem model, gpr from Uniprot

19. agmatine amidinohydrolase, EC 3.5.3.11
   H2O, water + Agmatine -> Urea + Putrescine  (chloroplast)
   Genes: ARGAH2 [At4g08870]
   Note: Imported from aragem model, gpr from Uniprot

20. N2-acetyl-L-ornithine amidohydrolase, EC 3.5.1.14, 3.5.1.16
   H2O, water + N-Acetylornithine -> Acetate + L-Ornithine + H+, proton  (chloroplast)
   Genes: Potri.001G143200 or Potri.003G091100
   Note: Evidence and GPR from Uniprot or BRENDA

21. L-arginine carboxy-lyase (agmatine-forming), EC 4.1.1.19
   L-Arginine -> CO2, carbon dioxide + Agmatine  (chloroplast)
   Genes: ADC2 [At4g34710] or ADC1 [At2g16500]
   Note: Imported from aragem model, gpr from Uniprot